ROS detoxification in Campylobacter jejuni subsp jejuni CG8421
Subsystem of AGORA2 Campylobacter jejuni subsp jejuni CG8421, a genome-scale metabolic model of Campylobacter jejuni subsp jejuni CG8421, version 2.01. It holds 3 reactions and 9 genes.

1. Superoxide Dismutase, EC 1.15.1.1
   2 proton + 2 superoxide => Hydrogen peroxide + O2  (cytosol)
   Genes: CJ8421_RS00865 or WP_002851662.1

2. hydrogen peroxide reductase (thioredoxin), EC 1.11.1.7
   Hydrogen peroxide + Reduced thioredoxin => 2 Water + Oxidized thioredoxin  (cytosol)
   Genes: WP_002860438.1 or CJ8421_RS00755 or WP_002860104.1 or WP_002860105.1 or WP_002860208.1

3. Hydrogen-Peroxide:Hydrogen-Peroxide Oxidoreductase Ec:1.11.1.6
   2 Hydrogen peroxide => 2 Water + O2  (cytosol)
   Genes: (WP_002860399.1 or CJ8421_RS06890) or (WP_002860399.1 or CJ8421_RS06890)

Genes: CJ8421_RS00865, WP_002851662.1, WP_002860438.1, CJ8421_RS00755, WP_002860104.1, WP_002860105.1, WP_002860208.1, WP_002860399.1, CJ8421_RS06890